# Carbon metabolism - Delftia acidovorans
KEGG pathway dac01200
Organism: Delftia acidovorans (Prokaryotes > Bacteria > Betaproteobacteria > Delftia)
Genes are placed on KEGG's reference pathway by orthology. The organism may not use every step.
Class: Pathway map

[Citrate cycle (TCA cycle, Krebs cycle) (module M00009, complete in this genome)]
(1) Acetyl-CoA + Oxaloacetate <=> Citrate. Citrate + CoA <=> Acetyl-CoA + H2O + Oxaloacetate (R00351, EC 2.3.3.1, 2.3.3.5). Catalysed by citrate synthase: Daci_0799, Daci_2422, Daci_4908; 2-methylcitrate synthase: Daci_5862.
(2) Citrate => Isocitrate. Citrate <=> cis-Aconitate + H2O (R01325, EC 4.2.1.3). Catalysed by aconitate hydratase: Daci_2441, Daci_4555; aconitate hydratase 2 / 2-methylisocitrate dehydratase: Daci_2433. Then: Isocitrate <=> cis-Aconitate + H2O (R01900, EC 4.2.1.3). Catalysed by aconitate hydratase: Daci_2441, Daci_4555; aconitate hydratase 2 / 2-methylisocitrate dehydratase: Daci_2433. Alternatively: Citrate <=> Isocitrate (R01324, EC 4.2.1.3). Catalysed by aconitate hydratase: Daci_2441, Daci_4555; aconitate hydratase 2 / 2-methylisocitrate dehydratase: Daci_2433.
(3) Isocitrate => 2-Oxoglutarate. Isocitrate + NADP+ <=> Oxalosuccinate + NADPH + H+ (R01899, EC 1.1.1.42). Catalysed by isocitrate dehydrogenase: Daci_3645, Daci_3661. Then: Oxalosuccinate <=> 2-Oxoglutarate + CO2 (R00268, EC 1.1.1.42). Catalysed by isocitrate dehydrogenase: Daci_3645, Daci_3661. Alternatively: Isocitrate + NADP+ <=> 2-Oxoglutarate + CO2 + NADPH + H+ (R00267, EC 1.1.1.42). Catalysed by isocitrate dehydrogenase: Daci_3645, Daci_3661.
(4) 2-Oxoglutarate + Enzyme N6-(lipoyl)lysine => [Dihydrolipoyllysine-residue succinyltransferase] S-succinyldihydrolipoyllysine. 2-Oxoglutarate + Thiamin diphosphate <=> 3-Carboxy-1-hydroxypropyl-ThPP + CO2 (R00621, EC 1.2.4.2). Catalysed by 2-oxoglutarate dehydrogenase E1 component: Daci_3493. Then: 3-Carboxy-1-hydroxypropyl-ThPP + Enzyme N6-(lipoyl)lysine <=> [Dihydrolipoyllysine-residue succinyltransferase] S-succinyldihydrolipoyllysine + Thiamin diphosphate (R03316, EC 1.2.4.2). Catalysed by 2-oxoglutarate dehydrogenase E1 component: Daci_3493. Alternatively: 2-Oxoglutarate + Enzyme N6-(lipoyl)lysine <=> [Dihydrolipoyllysine-residue succinyltransferase] S-succinyldihydrolipoyllysine + CO2 (R01700, EC 1.2.4.2). Catalysed by 2-oxoglutarate dehydrogenase E1 component: Daci_3493.
(5) [Dihydrolipoyllysine-residue succinyltransferase] S-succinyldihydrolipoyllysine => Succinyl-CoA + Enzyme N6-(dihydrolipoyl)lysine. Succinyl-CoA + Enzyme N6-(dihydrolipoyl)lysine <=> CoA + [Dihydrolipoyllysine-residue succinyltransferase] S-succinyldihydrolipoyllysine (R02570, EC 2.3.1.61). Catalysed by 2-oxoglutarate dehydrogenase E2 component (dihydrolipoamide succinyltransferase): Daci_3494.
(6) Enzyme N6-(dihydrolipoyl)lysine => Enzyme N6-(lipoyl)lysine. Enzyme N6-(dihydrolipoyl)lysine + NAD+ <=> Enzyme N6-(lipoyl)lysine + NADH + H+ (R07618, EC 1.8.1.4). Catalysed by dihydrolipoyl dehydrogenase: Daci_3495, Daci_3978, Daci_4018.
(7) Succinyl-CoA <=> Succinate. ATP + Succinate + CoA <=> ADP + Orthophosphate + Succinyl-CoA (R00405, EC 6.2.1.5). Catalysed by succinyl-CoA synthetase alpha subunit: Daci_0868; succinyl-CoA synthetase beta subunit: Daci_0869. Alternatively: Succinyl-CoA + Acetate <=> Acetyl-CoA + Succinate (R10343, EC 2.8.3.18). Catalysed by succinyl-CoA:acetate CoA-transferase: Daci_0085.
(8) Succinate <=> Fumarate. Quinone + Succinate <=> Hydroquinone + Fumarate (R02164, EC 1.3.5.1). Catalysed by succinate dehydrogenase flavoprotein subunit: Daci_2425; succinate dehydrogenase iron-sulfur subunit: Daci_2424; succinate dehydrogenase cytochrome b subunit: Daci_2427; succinate dehydrogenase membrane anchor subunit: Daci_2426.
(9) Fumarate <=> (S)-Malate. (S)-Malate <=> Fumarate + H2O (R01082, EC 4.2.1.2). Catalysed by fumarate hydratase, class I: Daci_2654; fumarate hydratase, class II: Daci_1437, Daci_2655.
(10) (S)-Malate <=> Oxaloacetate. (S)-Malate + NAD+ <=> Oxaloacetate + NADH + H+ (R00342, EC 1.1.1.37). Catalysed by malate dehydrogenase: Daci_2429.

[Glycolysis, core module involving three-carbon compounds (module M00002, complete in this genome)]
(1) Glycerone phosphate <=> D-Glyceraldehyde 3-phosphate. D-Glyceraldehyde 3-phosphate <=> Glycerone phosphate (R01015, EC 5.3.1.1). Catalysed by triosephosphate isomerase (TIM): Daci_5182.
(2) D-Glyceraldehyde 3-phosphate <=> 3-Phospho-D-glyceroyl phosphate. D-Glyceraldehyde 3-phosphate + Orthophosphate + NAD+ <=> 3-Phospho-D-glyceroyl phosphate + NADH + H+ (R01061, EC 1.2.1.12). Catalysed by glyceraldehyde 3-phosphate dehydrogenase (phosphorylating): Daci_0939.
(3) 3-Phospho-D-glyceroyl phosphate <=> 3-Phospho-D-glycerate. ATP + 3-Phospho-D-glycerate <=> ADP + 3-Phospho-D-glyceroyl phosphate (R01512, EC 2.7.2.3). Catalysed by phosphoglycerate kinase: Daci_0828.
(4) 3-Phospho-D-glycerate <=> 2-Phospho-D-glycerate. 2-Phospho-D-glycerate <=> 3-Phospho-D-glycerate (R01518, EC 5.4.2.11). Catalysed by 2,3-bisphosphoglycerate-dependent phosphoglycerate mutase: Daci_1813; 2,3-bisphosphoglycerate-dependent phosphoglycerate mutase: Daci_1238.
(5) 2-Phospho-D-glycerate <=> Phosphoenolpyruvate. 2-Phospho-D-glycerate <=> Phosphoenolpyruvate + H2O (R00658, EC 4.2.1.11). Catalysed by enolase 1/2/3: Daci_3356, Daci_5108.
(6) Phosphoenolpyruvate => Pyruvate. ATP + Pyruvate <=> ADP + Phosphoenolpyruvate (R00200, EC 2.7.1.40). Catalysed by pyruvate kinase: Daci_0930.

[Methylcitrate cycle (module M00982, complete in this genome)]
(1) Oxaloacetate + Propanoyl-CoA <=> 2-Methylcitrate. 2-Methylcitrate + CoA <=> Propanoyl-CoA + Oxaloacetate + H2O (R00931, EC 2.3.3.5). Catalysed by 2-methylcitrate synthase: Daci_5862.
(2) 2-Methylcitrate => 2-Methyl-trans-aconitate. 2-Methylcitrate <=> 2-Methyl-trans-aconitate + H2O (R11263, EC 4.2.1.117). Catalysed by 2-methylcitrate dehydratase (2-methyl-trans-aconitate forming): Daci_3587, Daci_5861.
(3) 2-Methyl-trans-aconitate <=> (Z)-But-2-ene-1,2,3-tricarboxylate (R11264, EC 5.3.3.-). Catalysed by 2-methylaconitate isomerase: Daci_3586.
(4) (Z)-But-2-ene-1,2,3-tricarboxylate <=> (2S,3R)-3-Hydroxybutane-1,2,3-tricarboxylate. (2S,3R)-3-Hydroxybutane-1,2,3-tricarboxylate <=> (Z)-But-2-ene-1,2,3-tricarboxylate + H2O (R04425, EC 4.2.1.99). Catalysed by aconitate hydratase 2 / 2-methylisocitrate dehydratase: Daci_2433; aconitate hydratase A / 2-methylisocitrate dehydratase: Daci_2441, Daci_4555.
(5) (2S,3R)-3-Hydroxybutane-1,2,3-tricarboxylate <=> Succinate. (2S,3R)-3-Hydroxybutane-1,2,3-tricarboxylate <=> Pyruvate + Succinate (R00409, EC 4.1.3.30). Catalysed by isocitrate/methylisocitrate lyase: Daci_4617.
(6) Succinate <=> Fumarate. Reaction R02164 (Daci_2425, Daci_2424, Daci_2427, Daci_2426), as in step 8 of module M00009.
(7) Fumarate <=> (S)-Malate. Reaction R01082 (Daci_2654, Daci_1437, Daci_2655), as in step 9 of module M00009.
(8) (S)-Malate <=> Oxaloacetate. Reaction R00342 (Daci_2429), as in step 10 of module M00009.

[Pentose phosphate pathway, non-oxidative phase, fructose-6P => ribose-5P (module M00007, complete in this genome)]
(1) D-Fructose 6-phosphate + D-Glyceraldehyde 3-phosphate <=> D-Erythrose 4-phosphate + D-Xylulose 5-phosphate (R01067, EC 2.2.1.1). Catalysed by transketolase: Daci_0727, Daci_0728, Daci_0938.
(2) D-Erythrose 4-phosphate + D-Fructose 6-phosphate <=> Sedoheptulose 7-phosphate + D-Glyceraldehyde 3-phosphate. Sedoheptulose 7-phosphate + D-Glyceraldehyde 3-phosphate <=> D-Erythrose 4-phosphate + D-Fructose 6-phosphate (R08575, EC 2.2.1.2). Catalysed by transaldolase: Daci_5675.
(3) Sedoheptulose 7-phosphate + D-Glyceraldehyde 3-phosphate <=> D-Ribose 5-phosphate + D-Xylulose 5-phosphate (R01641, EC 2.2.1.1). Catalysed by transketolase: Daci_0727, Daci_0728, Daci_0938.
(4) D-Xylulose 5-phosphate <=> D-Ribulose 5-phosphate. D-Ribulose 5-phosphate <=> D-Xylulose 5-phosphate (R01529, EC 5.1.3.1). Catalysed by ribulose-phosphate 3-epimerase: Daci_0722.
(5) D-Ribulose 5-phosphate <=> D-Ribose 5-phosphate. D-Ribose 5-phosphate <=> D-Ribulose 5-phosphate (R01056, EC 5.3.1.6). Catalysed by ribose 5-phosphate isomerase A: Daci_3987; ribose 5-phosphate isomerase B: Daci_4584.

[Glyoxylate cycle (module M00012, complete in this genome)]
(1) Acetyl-CoA + Oxaloacetate <=> Citrate. Reaction R00351 (Daci_0799, Daci_2422, Daci_4908, Daci_5862), as in step 1 of module M00009.
(2) Citrate => cis-Aconitate. Reaction R01325 (Daci_2441, Daci_4555, Daci_2433), as in step 2 of module M00009.
(3) cis-Aconitate => Isocitrate. Reaction R01900 (Daci_2441, Daci_4555, Daci_2433), as in step 2 of module M00009.
(4) Isocitrate => Glyoxylate. Isocitrate <=> Succinate + Glyoxylate (R00479, EC 4.1.3.1). Catalysed by isocitrate/methylisocitrate lyase: Daci_4617.
(5) Acetyl-CoA + Glyoxylate <=> (S)-Malate. (S)-Malate + CoA <=> Acetyl-CoA + H2O + Glyoxylate (R00472, EC 2.3.3.9). Catalysed by malate synthase: Daci_0665.
(6) (S)-Malate <=> Oxaloacetate. Reaction R00342 (Daci_2429), as in step 10 of module M00009.

[Entner-Doudoroff pathway, glucose-6P => glyceraldehyde-3P + pyruvate (module M00008, complete in this genome)]
(1) beta-D-Glucose 6-phosphate => D-Glucono-1,5-lactone 6-phosphate. beta-D-Glucose 6-phosphate + NADP+ <=> D-Glucono-1,5-lactone 6-phosphate + NADPH + H+ (R02736, EC 1.1.1.363, 1.1.1.49). Catalysed by glucose-6-phosphate 1-dehydrogenase: Daci_5599.
(2) D-Glucono-1,5-lactone 6-phosphate => 6-Phospho-D-gluconate. D-Glucono-1,5-lactone 6-phosphate + H2O <=> 6-Phospho-D-gluconate (R02035, EC 3.1.1.31). Catalysed by 6-phosphogluconolactonase: Daci_4552.
(3) 6-Phospho-D-gluconate => 2-Dehydro-3-deoxy-6-phospho-D-gluconate. 6-Phospho-D-gluconate <=> 2-Dehydro-3-deoxy-6-phospho-D-gluconate + H2O (R02036, EC 4.2.1.12). Catalysed by phosphogluconate dehydratase: Daci_3765.
(4) 2-Dehydro-3-deoxy-6-phospho-D-gluconate <=> D-Glyceraldehyde 3-phosphate + Pyruvate (R05605, EC 4.1.2.14). Catalysed by 2-dehydro-3-deoxyphosphogluconate aldolase / (4S)-4-hydroxy-2-oxoglutarate aldolase: Daci_3766.

[Glycine cleavage system (module M00621, complete in this genome)]
(1) Glycine + Lipoylprotein <=> [Protein]-S8-aminomethyldihydrolipoyllysine + CO2 (R03425, EC 1.4.4.2). Catalysed by glycine cleavage system P protein (glycine dehydrogenase): Daci_4328.
(2) [Protein]-S8-aminomethyldihydrolipoyllysine + Tetrahydrofolate <=> Dihydrolipoylprotein + 5,10-Methylenetetrahydrofolate + Ammonia (R04125, EC 2.1.2.10). Catalysed by glycine cleavage system T protein (aminomethyltransferase): Daci_4326.
(3) Dihydrolipoylprotein => Lipoylprotein. Dihydrolipoylprotein + NAD+ <=> Lipoylprotein + NADH + H+ (R03815, EC 1.8.1.4). Catalysed by dihydrolipoyl dehydrogenase: Daci_3495, Daci_3978, Daci_4018.
(4) From the substrate of step 2: Glycine + Tetrahydrofolate => Ammonia + 5,10-Methylenetetrahydrofolate. Glycine + Tetrahydrofolate + NAD+ <=> 5,10-Methylenetetrahydrofolate + Ammonia + CO2 + NADH + H+ (R01221, EC 1.4.1.27). Catalysed by glycine cleavage system P protein (glycine dehydrogenase): Daci_4328; dihydrolipoyl dehydrogenase: Daci_3495, Daci_3978, Daci_4018; glycine cleavage system T protein (aminomethyltransferase): Daci_4326; glycine cleavage system H protein: Daci_4327.

[Serine biosynthesis, glycerate-3P => serine (module M00020, complete in this genome)]
(1) 3-Phospho-D-glycerate => 3-Phosphonooxypyruvate. 3-Phospho-D-glycerate + NAD+ <=> 3-Phosphonooxypyruvate + NADH + H+ (R01513, EC 1.1.1.95). Catalysed by D-3-phosphoglycerate dehydrogenase / 2-oxoglutarate reductase: Daci_0347, Daci_1381, Daci_3541, Daci_4276, Daci_5796.
(2) 3-Phosphonooxypyruvate => O-Phospho-L-serine. O-Phospho-L-serine + 2-Oxoglutarate <=> 3-Phosphonooxypyruvate + L-Glutamate (R04173, EC 2.6.1.52). Catalysed by phosphoserine aminotransferase: Daci_4720.
(3) O-Phospho-L-serine => L-Serine. O-Phospho-L-serine + H2O <=> L-Serine + Orthophosphate (R00582, EC 3.1.3.3). Catalysed by phosphoserine phosphatase: Daci_2846.

[Cysteine biosynthesis, serine => cysteine (module M00021, complete in this genome)]
(1) L-Serine => O-Acetyl-L-serine. L-Serine + Acetyl-CoA <=> O-Acetyl-L-serine + CoA (R00586, EC 2.3.1.30). Catalysed by serine O-acetyltransferase: Daci_2311, Daci_5789.
(2) O-Acetyl-L-serine + Hydrogen sulfide => L-Cysteine. O-Acetyl-L-serine + Hydrogen sulfide <=> L-Cysteine + Acetate (R00897, EC 2.5.1.47). Catalysed by cysteine synthase: Daci_1442, Daci_5156.

[Phosphate acetyltransferase-acetate kinase pathway, acetyl-CoA => acetate (module M00579, complete in this genome)]
(1) Acetyl-CoA <=> Acetyl phosphate. Acetyl-CoA + Orthophosphate <=> CoA + Acetyl phosphate (R00230, EC 2.3.1.8). Catalysed by phosphate acetyltransferase: Daci_0755.
(2) Acetyl phosphate <=> Acetate. ATP + Acetate <=> ADP + Acetyl phosphate (R00315, EC 2.7.2.1). Catalysed by acetate kinase: Daci_0754.

[Reductive pentose phosphate cycle (Calvin cycle) (module M00165, partly present)]
(1) CO2 + D-Ribulose 1,5-bisphosphate => 3-Phospho-D-glycerate. Reaction R00024. No gene is listed for this step.
(2) 3-Phospho-D-glycerate <=> 3-Phospho-D-glyceroyl phosphate. Reaction R01512 (Daci_0828), as in step 3 of module M00002.
(3) 3-Phospho-D-glyceroyl phosphate <=> D-Glyceraldehyde 3-phosphate. Reaction R01061 (Daci_0939), as in step 2 of module M00002.
(4) D-Glyceraldehyde 3-phosphate <=> Glycerone phosphate. Reaction R01015 (Daci_5182), as in step 1 of module M00002.
(5) D-Glyceraldehyde 3-phosphate + Glycerone phosphate <=> D-Fructose 1,6-bisphosphate. D-Fructose 1,6-bisphosphate <=> Glycerone phosphate + D-Glyceraldehyde 3-phosphate (R01068, EC 4.1.2.13). Catalysed by fructose-bisphosphate aldolase, class II: Daci_0935.
(6) D-Fructose 1,6-bisphosphate => D-Fructose 6-phosphate. D-Fructose 1,6-bisphosphate + H2O <=> D-Fructose 6-phosphate + Orthophosphate (R00762, EC 3.1.3.11). Catalysed by fructose-1,6-bisphosphatase I: Daci_3263.
(7) D-Fructose 6-phosphate + D-Glyceraldehyde 3-phosphate <=> D-Erythrose 4-phosphate + D-Xylulose 5-phosphate. Reaction R01067 (Daci_0727, Daci_0728, Daci_0938), as in step 1 of module M00007.
(8) D-Erythrose 4-phosphate + Glycerone phosphate => Sedoheptulose 1,7-bisphosphate. Sedoheptulose 1,7-bisphosphate <=> Glycerone phosphate + D-Erythrose 4-phosphate (R01829, EC 4.1.2.13). Catalysed by fructose-bisphosphate aldolase, class II: Daci_0935.
(9) From the product of step 7: D-Erythrose 4-phosphate + D-Fructose 6-phosphate <=> Sedoheptulose 7-phosphate + D-Glyceraldehyde 3-phosphate. Reaction R08575 (Daci_5675), as in step 2 of module M00007.
(10) From the product of step 8: Sedoheptulose 1,7-bisphosphate => Sedoheptulose 7-phosphate. Reaction R01845. No gene is listed for this step.
(11) Sedoheptulose 7-phosphate + D-Glyceraldehyde 3-phosphate <=> D-Ribose 5-phosphate + D-Xylulose 5-phosphate. Reaction R01641 (Daci_0727, Daci_0728, Daci_0938), as in step 3 of module M00007.
(12) D-Ribose 5-phosphate <=> D-Ribulose 5-phosphate. Reaction R01056 (Daci_3987, Daci_4584), as in step 5 of module M00007.
(13) From the product of step 11: D-Xylulose 5-phosphate <=> D-Ribulose 5-phosphate. Reaction R01529 (Daci_0722), as in step 4 of module M00007.
(14) D-Ribulose 5-phosphate => D-Ribulose 1,5-bisphosphate. Reaction R01523. No gene is listed for this step.

[Pentose phosphate pathway (Pentose phosphate cycle) (module M00004, partly present)]
(1) beta-D-Glucose 6-phosphate => D-Glucono-1,5-lactone 6-phosphate. Reaction R02736 (Daci_5599), as in step 1 of module M00008. Alternatively: beta-D-Glucose 6-phosphate + NAD+ <=> D-Glucono-1,5-lactone 6-phosphate + NADH + H+ (R10907, EC 1.1.1.363). Catalysed by glucose-6-phosphate 1-dehydrogenase: Daci_5599.
(2) D-Glucono-1,5-lactone 6-phosphate => 6-Phospho-D-gluconate. Reaction R02035 (Daci_4552), as in step 2 of module M00008.
(3) 6-Phospho-D-gluconate => D-Ribulose 5-phosphate. Reaction R01528 or R10221. No gene is listed for this step.
(4) D-Ribulose 5-phosphate <=> D-Xylulose 5-phosphate. Reaction R01529 (Daci_0722), as in step 4 of module M00007.
(5) From the product of step 3: D-Ribulose 5-phosphate <=> D-Ribose 5-phosphate. Reaction R01056 (Daci_3987, Daci_4584), as in step 5 of module M00007.
(6) D-Ribose 5-phosphate + D-Xylulose 5-phosphate <=> Sedoheptulose 7-phosphate + D-Glyceraldehyde 3-phosphate. Reaction R01641 (Daci_0727, Daci_0728, Daci_0938), as in step 3 of module M00007.
(7) Sedoheptulose 7-phosphate + D-Glyceraldehyde 3-phosphate <=> D-Erythrose 4-phosphate + D-Fructose 6-phosphate. Reaction R08575 (Daci_5675), as in step 2 of module M00007.
(8) D-Erythrose 4-phosphate + D-Xylulose 5-phosphate <=> D-Fructose 6-phosphate + D-Glyceraldehyde 3-phosphate. Reaction R01067 (Daci_0727, Daci_0728, Daci_0938), as in step 1 of module M00007.
(9) D-Fructose 6-phosphate <=> alpha-D-Glucose 6-phosphate. alpha-D-Glucose 6-phosphate <=> D-Fructose 6-phosphate (R13199, EC 5.3.1.9). Catalysed by glucose-6-phosphate isomerase: Daci_5598, Daci_5674.
(10) alpha-D-Glucose 6-phosphate <=> beta-D-Glucose 6-phosphate (R02739, EC 5.3.1.9). Catalysed by glucose-6-phosphate isomerase: Daci_5598, Daci_5674.

[Formaldehyde assimilation, serine pathway (module M00346, partly present)]
(1) Glycine => L-Serine. 5,10-Methylenetetrahydrofolate + Glycine + H2O <=> Tetrahydrofolate + L-Serine (R00945, EC 2.1.2.1). Catalysed by glycine hydroxymethyltransferase: Daci_3707, Daci_3712, Daci_4955.
(2) L-Serine => Hydroxypyruvate. L-Serine + Glyoxylate <=> Hydroxypyruvate + Glycine (R00588, EC 2.6.1.45). Catalysed by alanine-glyoxylate transaminase / serine-glyoxylate transaminase / serine-pyruvate transaminase: Daci_3052.
(3) Hydroxypyruvate => D-Glycerate. Reaction R01388. No gene is listed for this step.
(4) D-Glycerate => 2-Phospho-D-glycerate. D-Glycerate + ATP <=> 2-Phospho-D-glycerate + ADP (R08572, EC 2.7.1.165). Catalysed by glycerate 2-kinase: Daci_2115.
(5) 2-Phospho-D-glycerate <=> Phosphoenolpyruvate. Reaction R00658 (Daci_3356, Daci_5108), as in step 5 of module M00002.
(6) Phosphoenolpyruvate => Oxaloacetate. Orthophosphate + Oxaloacetate <=> H2O + Phosphoenolpyruvate + CO2 (R00345, EC 4.1.1.31). Catalysed by phosphoenolpyruvate carboxylase: Daci_2233.
(7) Oxaloacetate <=> (S)-Malate. Reaction R00342 (Daci_2429), as in step 10 of module M00009.
(8) (S)-Malate => L-Malyl-CoA. Reaction R01256. No gene is listed for this step.
(9) L-Malyl-CoA <=> Glyoxylate. Reaction R00473. No gene is listed for this step.
(10) Glyoxylate => Glycine. Reaction R00588 (Daci_3052), as in step 2 of module M00346.

[Photorespiration (module M00532, partly present)]
(1) D-Ribulose 1,5-bisphosphate => 2-Phosphoglycolate + 3-Phospho-D-glycerate. Reaction R03140. No gene is listed for this step.
(2) 2-Phosphoglycolate => Glycolate. Reaction R01334. No gene is listed for this step.
(3) Glycolate + Oxygen => Glyoxylate + Hydrogen peroxide. Reaction R00475. No gene is listed for this step.
(4) Hydrogen peroxide => Oxygen. 2 Hydrogen peroxide <=> Oxygen + 2 H2O (R00009, EC 1.11.1.6). Catalysed by catalase: Daci_4268, Daci_4342.
(5) From the product of step 3: Glyoxylate + L-Glutamate => 2-Oxoglutarate + Glycine. Glycine + 2-Oxoglutarate <=> Glyoxylate + L-Glutamate (R00372, EC 2.6.1.44). Catalysed by alanine-glyoxylate transaminase / serine-glyoxylate transaminase / serine-pyruvate transaminase: Daci_3052.
Alternative to step 5: Glyoxylate => Glycine. L-Alanine + Glyoxylate <=> Pyruvate + Glycine (R00369, EC 2.6.1.44). Catalysed by alanine-glyoxylate transaminase / serine-glyoxylate transaminase / serine-pyruvate transaminase: Daci_3052.
(6) Glycine => L-Serine. Reaction R00945 (Daci_3707, Daci_3712, Daci_4955), as in step 1 of module M00346.
(7) L-Serine + Glyoxylate => Hydroxypyruvate + Glycine. Reaction R00588 (Daci_3052), as in step 2 of module M00346.
(8) Hydroxypyruvate => D-Glycerate. Reaction R01388 or R01392. No gene is listed for this step.
(9) D-Glycerate => 3-Phospho-D-glycerate. Reaction R01514. No gene is listed for this step.
(10) From the product of step 7: Glycine => Ammonia. Reaction R01221 (Daci_4328, Daci_3495, Daci_3978, Daci_4018, Daci_4326, Daci_4327), as in step 4 of module M00621.

[Propanoyl-CoA metabolism, propanoyl-CoA => succinyl-CoA (module M00741, partly present)]
(1) Propanoyl-CoA => (S)-Methylmalonyl-CoA. ATP + Propanoyl-CoA + HCO3- <=> ADP + Orthophosphate + (S)-Methylmalonyl-CoA (R01859, EC 6.4.1.3). Catalysed by propionyl-CoA carboxylase alpha subunit: Daci_3756; propionyl-CoA carboxylase beta subunit: Daci_3755; acetyl-CoA/propionyl-CoA/long-chain acyl-CoA carboxylase, biotin carboxylase, biotin carboxyl carrier protein: Daci_5726.
(2) (S)-Methylmalonyl-CoA => (R)-Methylmalonyl-CoA. Reaction R02765. No gene is listed for this step.
(3) (R)-Methylmalonyl-CoA <=> Succinyl-CoA (R00833, EC 5.4.99.2). Catalysed by methylmalonyl-CoA mutase: Daci_3753.

[Further reactions]
Acetyl-CoA => Malonyl-CoA. ATP + Acetyl-CoA + HCO3- <=> ADP + Orthophosphate + Malonyl-CoA (R00742, EC 6.4.1.2). Catalysed by acetyl-CoA carboxylase, biotin carboxylase subunit: Daci_0007, Daci_1096, Daci_1495; acetyl-CoA carboxylase carboxyl transferase subunit alpha: Daci_2509; acetyl-CoA carboxylase carboxyl transferase subunit beta: Daci_5245; acetyl-CoA carboxylase biotin carboxyl carrier protein: Daci_0006, Daci_1494; acetyl-CoA/propionyl-CoA/long-chain acyl-CoA carboxylase, biotin carboxylase, biotin carboxyl carrier protein: Daci_5726.
3-Methylfumaryl-CoA => (3S)-Citramalyl-CoA. 3-Methylfumaryl-CoA + H2O <=> (3S)-Citramalyl-CoA (R09282, EC 4.2.1.153). Catalysed by 3-methylfumaryl-CoA hydratase: Daci_0197.
(S)-3-Hydroxybutanoyl-CoA <=> Acetoacetyl-CoA. (S)-3-Hydroxybutanoyl-CoA + NAD+ <=> Acetoacetyl-CoA + NADH + H+ (R01975, EC 1.1.1.35). Catalysed by 3-hydroxyacyl-CoA dehydrogenase: Daci_1339, Daci_1393, Daci_3313.
Acetoacetyl-CoA <=> Acetyl-CoA. 2 Acetyl-CoA <=> CoA + Acetoacetyl-CoA (R00238, EC 2.3.1.16, 2.3.1.9). Catalysed by acetyl-CoA C-acetyltransferase: Daci_0025, Daci_0192, Daci_1394, Daci_3314, Daci_3601, Daci_4603, Daci_4817, Daci_5988.
Pyruvate => Phosphoenolpyruvate. ATP + Pyruvate + H2O <=> AMP + Phosphoenolpyruvate + Orthophosphate (R00199, EC 2.7.9.2). Catalysed by pyruvate, water dikinase: Daci_5064.
Acetoacetyl-CoA <=> (R)-3-Hydroxybutanoyl-CoA. (R)-3-Hydroxybutanoyl-CoA + NADP+ <=> Acetoacetyl-CoA + NADPH + H+ (R01977, EC 1.1.1.36). Catalysed by acetoacetyl-CoA reductase: Daci_3602.
D-Fructose 6-phosphate => D-Fructose 1,6-bisphosphate. ATP + D-Fructose 6-phosphate <=> ADP + D-Fructose 1,6-bisphosphate (R00756, EC 2.7.1.11). Catalysed by ATP-dependent phosphofructokinase / diphosphate-dependent phosphofructokinase: Daci_5255.
Acetate => Acetyl-CoA. ATP + Acetate + CoA <=> AMP + Diphosphate + Acetyl-CoA (R00235, EC 6.2.1.1). Catalysed by acetyl-CoA synthetase: Daci_1761, Daci_2747.
10-Formyltetrahydrofolate => 5,10-Methenyltetrahydrofolate. 5,10-Methenyltetrahydrofolate + H2O <=> 10-Formyltetrahydrofolate + H+ (R01655, EC 3.5.4.9). Catalysed by methylenetetrahydrofolate dehydrogenase (NADP+) / methenyltetrahydrofolate cyclohydrolase: Daci_3983.
5,10-Methenyltetrahydrofolate => 5,10-Methylenetetrahydrofolate. 5,10-Methylenetetrahydrofolate + NADP+ <=> 5,10-Methenyltetrahydrofolate + NADPH (R01220, EC 1.5.1.5). Catalysed by methylenetetrahydrofolate dehydrogenase (NADP+) / methenyltetrahydrofolate cyclohydrolase: Daci_3983.
5,10-Methylenetetrahydrofolate => 5-Methyltetrahydrofolate. 5-Methyltetrahydrofolate + NAD+ <=> 5,10-Methylenetetrahydrofolate + NADH + H+ (R07168, EC 1.5.1.54). Catalysed by methylenetetrahydrofolate reductase (NADH): Daci_2669, Daci_5917.
Propanoyl-CoA => Propenoyl-CoA. Electron-transferring flavoprotein + Propanoyl-CoA <=> Reduced electron-transferring flavoprotein + Propenoyl-CoA (R04432, EC 1.3.8.1). Catalysed by butyryl-CoA dehydrogenase: Daci_5985.
3-Oxopropanoate => Acetyl-CoA. 3-Oxopropanoate + CoA + NAD+ <=> Acetyl-CoA + CO2 + NADH + H+ (R00705, EC 1.2.1.18, 1.2.1.27). Catalysed by malonate-semialdehyde dehydrogenase (acetylating) / methylmalonate-semialdehyde dehydrogenase: Daci_0980, Daci_3695.
3-Oxopropanoate => Acetyl-CoA. 3-Oxopropanoate + CoA + NADP+ <=> Acetyl-CoA + CO2 + NADPH + H+ (R00706, EC 1.2.1.18). Catalysed by malonate-semialdehyde dehydrogenase (acetylating) / methylmalonate-semialdehyde dehydrogenase: Daci_0980, Daci_3695.
(S)-Malate <=> Pyruvate + CO2. (S)-Malate + NADP+ <=> Pyruvate + CO2 + NADPH + H+ (R00216, EC 1.1.1.40). Catalysed by malate dehydrogenase (oxaloacetate-decarboxylating)(NADP+): Daci_2106, Daci_6030.
D-Ribose 5-phosphate <=> 5-Phospho-alpha-D-ribose 1-diphosphate. ATP + D-Ribose 5-phosphate <=> AMP + 5-Phospho-alpha-D-ribose 1-diphosphate (R01049, EC 2.7.6.1). Catalysed by ribose-phosphate pyrophosphokinase: Daci_5433.
2-Oxoglutarate <=> L-Glutamate. L-Glutamate + NADP+ + H2O <=> 2-Oxoglutarate + Ammonia + NADPH + H+ (R00248, EC 1.4.1.3). Catalysed by glutamate dehydrogenase (NAD(P)+): Daci_0211.
Pyruvate => Acetyl-CoA. Pyruvate + CoA + NAD+ <=> Acetyl-CoA + CO2 + NADH + H+ (R00209, EC 1.2.1.104). Catalysed by pyruvate dehydrogenase E1 component: Daci_2498, Daci_3980; dihydrolipoyl dehydrogenase: Daci_3495, Daci_3978, Daci_4018; pyruvate dehydrogenase E2 component (dihydrolipoyllysine-residue acetyltransferase): Daci_3979.
Succinate semialdehyde <=> 4-Hydroxybutanoic acid. 4-Hydroxybutanoic acid + NAD+ <=> Succinate semialdehyde + NADH + H+ (R01644, EC 1.1.1.61). Catalysed by 4-hydroxybutyrate dehydrogenase: Daci_3383.
Butanoyl-CoA => Crotonoyl-CoA. Butanoyl-CoA + FAD <=> FADH2 + Crotonoyl-CoA (R01175, EC 1.3.8.1). Catalysed by butyryl-CoA dehydrogenase: Daci_5985.
(S)-3-Hydroxybutanoyl-CoA <=> Acetoacetyl-CoA. (S)-3-Hydroxybutanoyl-CoA + NADP+ <=> Acetoacetyl-CoA + NADPH + H+ (R01976, EC 1.1.1.157). Catalysed by 3-hydroxybutyryl-CoA dehydrogenase: Daci_1198, Daci_3288, Daci_5966.
2-Oxoglutarate => Succinyl-CoA. 2-Oxoglutarate + CoA + NAD+ <=> Succinyl-CoA + CO2 + NADH + H+ (R08549, EC 1.2.1.105). Catalysed by 2-oxoglutarate dehydrogenase E1 component: Daci_3493; dihydrolipoyl dehydrogenase: Daci_3495, Daci_3978, Daci_4018; 2-oxoglutarate dehydrogenase E2 component (dihydrolipoamide succinyltransferase): Daci_3494.
alpha-D-Glucose 6-phosphate <=> beta-D-Fructose 6-phosphate (R02740, EC 5.3.1.9). Catalysed by glucose-6-phosphate isomerase: Daci_5598, Daci_5674.
L-Serine => Ammonia + Pyruvate. L-Serine <=> Pyruvate + Ammonia (R00220, EC 4.3.1.17, 4.3.1.19). Catalysed by threonine dehydratase: Daci_0116, Daci_5685; L-serine/L-threonine ammonia-lyase: Daci_3585.
Formate => CO2. Formate + NAD+ <=> H+ + CO2 + NADH (R00519, EC 1.17.1.9). Catalysed by formate dehydrogenase major subunit: Daci_1861, Daci_3490, Daci_3491; formate dehydrogenase iron-sulfur subunit: Daci_1860, Daci_3489; formate dehydrogenase subunit delta: Daci_1862; formate dehydrogenase subunit gamma: Daci_3488.
D-Gluconic acid => 6-Phospho-D-gluconate. ATP + D-Gluconic acid <=> ADP + 6-Phospho-D-gluconate (R01737, EC 2.7.1.12). Catalysed by gluconokinase: Daci_3761.
Formaldehyde => Formate. S-Formylglutathione + H2O <=> Formate + Glutathione (R00527, EC 3.1.2.12). Catalysed by S-formylglutathione hydrolase: Daci_2413.
Formaldehyde => Formate. S-(Hydroxymethyl)glutathione + NAD+ <=> S-Formylglutathione + NADH + H+ (R06983, EC 1.1.1.284). Catalysed by S-(hydroxymethyl)glutathione dehydrogenase / alcohol dehydrogenase: Daci_2414.
Formamide => Formate + Ammonia. Formamide + H2O <=> Formate + Ammonia (R00524, EC 3.5.1.49). Catalysed by formamidase: Daci_0179, Daci_0225.
D-Glucono-1,5-lactone => D-Gluconic acid. D-Glucono-1,5-lactone + H2O <=> D-Gluconic acid (R01519, EC 3.1.1.17). Catalysed by gluconolactonase: Daci_0257, Daci_2283, Daci_4272.

[Modules complete in this genome]
Serine biosynthesis, glycerate-3P => serine (M00020)
Cysteine biosynthesis, serine => cysteine (M00021)
Citrate cycle, first carbon oxidation, oxaloacetate => 2-oxoglutarate (M00010)
Citrate cycle, second carbon oxidation, 2-oxoglutarate => oxaloacetate (M00011)
Glyoxylate cycle (M00012)
Glycolysis, core module involving three-carbon compounds (M00002)
PRPP biosynthesis, ribose-5P => PRPP (M00005)
Pentose phosphate pathway, non-oxidative phase, fructose-6P => ribose-5P (M00007)
Entner-Doudoroff pathway, glucose-6P => glyceraldehyde-3P + pyruvate (M00008)
Citrate cycle (TCA cycle, Krebs cycle) (M00009)
Glycine cleavage system (M00621)
Phosphate acetyltransferase-acetate kinase pathway, acetyl-CoA => acetate (M00579)
CAM (Crassulacean acid metabolism), dark (M00168)
Pyruvate oxidation, pyruvate => acetyl-CoA (M00307)
Methylcitrate cycle (M00982)
